flavin biosynthesis I (bacteria and plants) in Alistipes sp. HGB5
Subsystem of Generated by homology with MetaCyc database (JunGeng/Microbiota-D3), a genome-scale metabolic model of Alistipes sp. HGB5. It holds 6 reactions and 4 genes.

- GTP + 3 H2O => 2,5-diamino-6-(5-phospho-D-ribosylamino)pyrimidin-4(3H)-one + formate + diphosphate + 2 H+ in the system. GTP cyclohydrolase II (EC 3.5.4.25), encoded by WP_009598143.1. Rhea 23705; KEGG R00425.
- D-ribulose 5-phosphate => 1-deoxy-L-glycero-tetrulose 4-phosphate + formate + H+ in the system. 3,4-dihydroxy-2-butanone-4-phosphate synthase;3,4-dihydroxy-2-butanone 4-phosphate synthase;3,4 dihydroxy-2-butanone-4-phosphate synthase (EC 4.1.99.12), encoded by WP_009598143.1. Rhea 18458; KEGG R07281.
- 5-amino-6-(D-ribitylamino)uracil + 1-deoxy-L-glycero-tetrulose 4-phosphate => 6,7-dimethyl-8-(1-D-ribityl)lumazine + H+ + phosphate + 2 H2O in the system. 6,7-dimethyl-8-ribityllumazine synthase (EC 2.5.1.78), encoded by WP_009596738.1. Rhea 26152; KEGG R04457.
- 2 6,7-dimethyl-8-(1-D-ribityl)lumazine + H+ => 5-amino-6-(D-ribitylamino)uracil + riboflavin in the system. riboflavine synthetase;riboflavin synthase;riboflaving synthase (EC 2.5.1.9), encoded by WP_009596983.1. Rhea 20773; KEGG R00066.
- ATP + riboflavin => ADP + FMN + H+ in the system. riboflavin kinase (EC 2.7.1.26), encoded by WP_009598998.1. Rhea 14358; KEGG R00549.
- ATP + FMN + H+ => FAD + diphosphate in the system. FAD synthetase;FMN adenylyltransferase (EC 2.7.7.2), encoded by WP_009598998.1. Rhea 17238; KEGG R00161.